Lactobacillus reuteri MM4-1A (Tjmoutinho/Lactobacillus): Xylene degradation
Organism: Limosilactobacillus reuteri MM4-1A
3 reactions and 2 genes.
The model file names no subsystems; reactions are grouped by the subsystem or pathway that their identifiers have in BiGG, VMH, KEGG or MetaCyc, so a group may be only a fragment of its pathway.

- H2O + 2-Hydroxy-6-oxo-7-methylocta-2,4-dienoate <=> H+ + Oxopent-4-enoate + Isobutyrate in the cytosol. 2-Hydroxy-6-oxo-7-methylocta-2,4-dienoate acylhydrolase (EC 3.7.1.-), encoded by 548485_._3_._peg_._124.
- Acetate + H+ + Oxopent-4-enoate <=> H2O + 2-Hydroxy-6-oxo-hept-2,4-dienoate in the cytosol. 2-hydroxymuconic semi-aldehyde (m-xylene) (EC 3.7.1.-), encoded by 548485_._3_._peg_._124.
- NAD + CoA + Propanal <=> NADH + H+ + Propionyl-CoA in the cytosol. propanal:NAD+ oxidoreductase (CoA-acylating) (EC 1.2.1.-, 1.2.1.87), encoded by 548485_._3_._peg_._105.

Genes: 548485_._3_._peg_._124, 548485_._3_._peg_._105